Path2Models BMID000000141033: Lipoic acid metabolism
Organism: Pyrococcus horikoshii (strain ATCC 700860 / DSM 12428 / JCM 9974 / NBRC 100139 / OT-3)
2 reactions and 3 genes.
The model assigns no subsystems; reactions are grouped by the KEGG pathway of their KEGG reaction, so a group may be only a fragment of its pathway. Arrows are two-way because the pipeline did not curate directions.

1. R07771, EC 2.7.7.63
   AMP + a [lipoyl-carrier protein] N6-lipoyl-L-lysine ⇌ lipoyl-AMP(1-) + apoprotein  (intracellular)
   Genes: lplA [PH1487]
   KEGG R07771

2. ATP:lipoate adenylyltransferase, EC 2.7.7.63
   H(+) + lipoate + ATP ⇌ diphosphate(3-) + lipoyl-AMP(1-)  (intracellular)
   Genes: lplA [PH1487] or MetaCyc_GJWR_1485_MONOMER or MetaCyc_GJWR_1622_MONOMER
   KEGG R07770